Organism: Bacteroides fragilis 638R
Category: Metabolite Pathway / Metabolic
Propagated by homology from SMP0000994

## Description
The biosynthesis of Valine and L-leucine from pyruvic acid starts with pyruvic acid interacting with a hydrogen ion through a acetolactate synthase / acetohydroxybutanoate synthase resulting in a release of a carbon dioxide, a (S)-2-acetolactate. The latter compound then interacts with a hydrogen ion through a NADPH-driven acetohydroxy acid isomeroreductase resulting in the release of a NADP, a (R) 2,3-dihydroxy-3-methylvalerate. The latter compound is then dehydrated by a dihydroxy acid dehydratase resulting in the release of a water molecule an 3-methyl-2-oxovaleric acid. The 3-methyl-2-oxovaleric acid can produce an L-valine by interacting with a L-glutamic acid through a Valine Transaminase resulting in the release of a Oxoglutaric acid and a L-valine. The 3-methyl-2-oxovaleric acid then interacts with an acetyl-CoA and a water molecule through a 2-isopropylmalate synthase resulting in the release of a hydrogen ion, a Coenzyme A and a 2-Isopropylmalic acid. The isopropylimalic acid is then hydrated by interacting with a isopropylmalate isomerase resulting in a 3-isopropylmalate. This compound then interacts with an NAD driven 3-isopropylmalate dehydrogenase resulting in a NADH, a hydrogen ion and a 2-isopropyl-3-oxosuccinate. The latter compound then interacts with hydrogen ion spontaneously resulting in a carbon dioxide and a ketoleucine. The ketoleucine then interacts with a L-glutamic acid through a branched-chain amino-acid aminotransferase resulting in the oxoglutaric acid and L-leucine.

Pathway: Secondary Metabolites: Valine and L-Leucine Biosynthesis from Pyruvate (SMP0463181)